Path2Models BMID000000140870: Biosynthesis of siderophore group nonribosomal peptides
Organism: Yersinia pestis (strain D106004)
2 reactions and 2 genes.
The model assigns no subsystems; reactions are grouped by the KEGG pathway of their KEGG reaction, so a group may be only a fragment of its pathway. Arrows are two-way because the pipeline did not curate directions.

reaction | equation | compartment | EC | gene rule | PMID
MNXR3070_i: chorismate hydroxymutase | chorismate(2-) <=> isochorismate(2-) | intracellular | 5.4.4.2, 5.4.99.6 | YPD4_2481 or YPD4_1683 | -
MNXR9228_i: isochorismate pyruvate-lyase (salicylate-forming) | pyruvate + salicylate <=> isochorismate(2-) | intracellular | 4.2.99.21 | YPD4_1683 | -